One subsystem of B_fragilis_NCTC9343 (cumbof/muODE), a genome-scale metabolic model of an organism or community that the file does not name: 100 reactions and 11 genes.

reaction | equation | compartment | EC | gene rule | PMID
Butanoate:CoA ligase (AMP-forming) | ATP + CoA + Butyrate -> H+ + AMP + PPi + Butyryl-CoA | cytosol | 6.2.1.2, 6.2.1.3 | NC_003228_3_305 or NC_003228_3_3566 or NC_003228_3_4193 or NC_003228_3_453 | -
Palmitate:CoA ligase (AMP-forming) | ATP + CoA + Palmitate -> H+ + AMP + PPi + Palmitoyl-CoA | cytosol | 6.2.1.2, 6.2.1.3 | NC_003228_3_305 or NC_003228_3_3566 or NC_003228_3_4193 or NC_003228_3_453 | -
FACOAL140(ISO) | ATP + CoA + fa1 -> AMP + PPi + fa1coa | cytosol | 6.2.1.2, 6.2.1.3 | NC_003228_3_305 or NC_003228_3_3566 or NC_003228_3_4193 or NC_003228_3_453 | -
FACOAL150(anteiso) | ATP + CoA + fa4 -> AMP + PPi + fa4coa | cytosol | 6.2.1.2, 6.2.1.3 | NC_003228_3_305 or NC_003228_3_3566 or NC_003228_3_4193 or NC_003228_3_453 | -
FACOAL150(ISO) | ATP + CoA + fa3 -> AMP + PPi + fa3coa | cytosol | 6.2.1.2, 6.2.1.3 | NC_003228_3_305 or NC_003228_3_3566 or NC_003228_3_4193 or NC_003228_3_453 | -
FACOAL160(ISO) | ATP + CoA + fa6 -> AMP + PPi + fa6coa | cytosol | 6.2.1.2, 6.2.1.3 | NC_003228_3_305 or NC_003228_3_3566 or NC_003228_3_4193 or NC_003228_3_453 | -
FACOAL170(anteiso) | ATP + CoA + fa12 -> AMP + PPi + fa12coa | cytosol | 6.2.1.2, 6.2.1.3 | NC_003228_3_305 or NC_003228_3_3566 or NC_003228_3_4193 or NC_003228_3_453 | -
FACOAL170(ISO) | ATP + CoA + fa11 -> AMP + PPi + fa11coa | cytosol | 6.2.1.2, 6.2.1.3 | NC_003228_3_305 or NC_003228_3_3566 or NC_003228_3_4193 or NC_003228_3_453 | -
(3R)-3-Hydroxybutanoyl-[acyl-carrier-protein] hydro-lyase | (R)-3-Hydroxybutanoyl-[acyl-carrier protein] -> H2O + But-2-enoyl-[acyl-carrier protein] | cytosol | 4.2.1.59 | NC_003228_3_789 | -
3-hydroxyacyl-[acyl-carrier-protein] dehydratase (n-C4:0) | (R)-3-Hydroxyacyl-[acyl-carrier protein] <-> H2O + But-2-enoyl-[acyl-carrier protein] | cytosol | 4.2.1.59 | NC_003228_3_789 | -
(3R)-3-Hydroxybutanoyl-[acyl-carrier-protein] hydro-lyase | D-3-Hydroxyhexanoyl-[acp] <-> H2O + (2E)-Hexenoyl-[acp] | cytosol | 2.3.1.85, 2.3.1.86 | NC_003228_3_305 or NC_003228_3_4193 or NC_003228_3_453 or NC_003228_3_789 | -
(3R)-3-Hydroxypalmitoyl-[acyl-carrier-protein] hydro-lyase | R-3-hydroxypalmitoyl-acyl-carrierprotein- <-> H2O + (2E)-Hexadecenoyl-[acp] | cytosol | 2.3.1.85, 2.3.1.86 | NC_003228_3_305 or NC_003228_3_4193 or NC_003228_3_453 or NC_003228_3_789 | -
(3R)-3-Hydroxybutanoyl-[acyl-carrier-protein] hydro-lyase | (R)-3-Hydroxyoctanoyl-[acyl-carrier protein] -> H2O + (2E)-Octenoyl-[acp] | cytosol | 2.3.1.85, 2.3.1.86 | NC_003228_3_305 or NC_003228_3_4193 or NC_003228_3_453 or NC_003228_3_789 | -
(3R)-3-Hydroxypalmitoyl-[acyl-carrier-protein] hydro-lyase | HMA <-> H2O + (2E)-Tetradecenoyl-[acp] | cytosol | 2.3.1.85, 2.3.1.86 | NC_003228_3_305 or NC_003228_3_4193 or NC_003228_3_453 or NC_003228_3_789 | -
(3R)-3-Hydroxypalmitoyl-[acyl-carrier-protein]:NADP+ oxidoreductase | NADP + R-3-hydroxypalmitoyl-acyl-carrierprotein- <-> H+ + NADPH + 3-oxohexadecanoyl-acp | cytosol | 2.3.1.85, 2.3.1.86 | NC_003228_3_305 or NC_003228_3_4193 or NC_003228_3_453 | -
(3R)-3-Hydroxyhexanoyl-[acyl-carrier-protein]:NADP+ oxidoreductase | NADP + D-3-Hydroxyhexanoyl-[acp] <-> H+ + NADPH + 3-Oxohexanoyl-[acp] | cytosol | 2.3.1.85, 2.3.1.86 | NC_003228_3_305 or NC_003228_3_4193 or NC_003228_3_453 | -
(3R)-3-Hydroxybutanoyl-[acyl-carrier protein]:NADP+ oxidoreductase | NADP + (R)-3-Hydroxybutanoyl-[acyl-carrier protein] <-> H+ + NADPH + Acetoacetyl-ACP | cytosol | 2.3.1.85, 2.3.1.86 | NC_003228_3_305 or NC_003228_3_4193 or NC_003228_3_453 | -
(3R)-3-Hydroxydodecanoyl-[acyl-carrier-protein]:NADP+ oxidoreductase | NADP + D-3-Hydroxydodecanoyl-[acp] <-> H+ + NADPH + 3-oxododecanoyl-acp | cytosol | 2.3.1.85, 2.3.1.86 | NC_003228_3_305 or NC_003228_3_4193 or NC_003228_3_453 | -
(3R)-3-Hydroxyoctanoyl-[acyl-carrier-protein]:NADP+ oxidoreductase | NADP + (R)-3-Hydroxyoctanoyl-[acyl-carrier protein] <-> H+ + NADPH + 3-oxooctanoyl-acp | cytosol | 2.3.1.85, 2.3.1.86 | NC_003228_3_305 or NC_003228_3_4193 or NC_003228_3_453 | -
(3R)-3-Hydroxytetradecanoyl-[acyl-carrier-protein]:NADP+ oxidoreductase | NADP + HMA <-> H+ + NADPH + 3-oxotetradecanoyl-acp | cytosol | 2.3.1.85, 2.3.1.86 | NC_003228_3_305 or NC_003228_3_4193 or NC_003228_3_453 | -
Octanoyl-[acyl-carrier protein]:malonyl-[acyl-carrier-protein] C-acyltransferase (decarboxylating) | H+ + Octanoyl-ACP + Malonyl-acyl-carrierprotein- -> CO2 + 3-oxodecanoyl-acp + ACP | cytosol | 2.3.1.85, 2.3.1.86 | NC_003228_3_167 or NC_003228_3_2978 or NC_003228_3_305 or NC_003228_3_3833 or NC_003228_3_4193 or NC_003228_3_453 | -
(3R)-3-Hydroxydecanoyl-[acyl-carrier-protein]:NADP+ oxidoreductase | H+ + NADPH + 3-oxodecanoyl-acp -> NADP + (R)-3-Hydroxydecanoyl-[acyl-carrier protein] | cytosol | 2.3.1.85, 2.3.1.86 | NC_003228_3_305 or NC_003228_3_4193 or NC_003228_3_453 | -
(3R)-3-Hydroxybutanoyl-[acyl-carrier-protein] hydro-lyase | (R)-3-Hydroxydecanoyl-[acyl-carrier protein] <-> H2O + (2E)-Decenoyl-[acp] | cytosol | 2.3.1.85, 2.3.1.86 | NC_003228_3_305 or NC_003228_3_4193 or NC_003228_3_453 or NC_003228_3_789 | -
Tetradecanoyl-[acyl-carrier protein]:malonyl-[acyl-carrier-protein] C-acyltransferase (decarboxylating) | H+ + Myristoyl-ACP + Malonyl-acyl-carrierprotein- -> CO2 + 3-oxohexadecanoyl-acp + ACP | cytosol | 2.3.1.85, 2.3.1.86 | NC_003228_3_167 or NC_003228_3_2978 or NC_003228_3_305 or NC_003228_3_3833 or NC_003228_3_4193 or NC_003228_3_453 | -
dodecanoyl-[acyl-carrier-protein]:malonyl-[acyl-carrier-protein] C-acyltransferase (decarboxylating) | H+ + Dodecanoyl-ACP + Malonyl-acyl-carrierprotein- -> CO2 + 3-oxotetradecanoyl-acp + ACP | cytosol | 2.3.1.85, 2.3.1.86 | NC_003228_3_167 or NC_003228_3_2978 or NC_003228_3_305 or NC_003228_3_3833 or NC_003228_3_4193 or NC_003228_3_453 | -
butyryl-[acyl-carrier protein]:malonyl-[acyl-carrier-protein] C-acyltransferase (decarboxylating) | H+ + Butyryl-ACP + Malonyl-acyl-carrierprotein- -> CO2 + 3-Oxohexanoyl-[acp] + ACP | cytosol | 2.3.1.85, 2.3.1.86 | NC_003228_3_167 or NC_003228_3_2978 or NC_003228_3_305 or NC_003228_3_3833 or NC_003228_3_4193 or NC_003228_3_453 | -
Acyl-[acyl-carrier-protein]:malonyl-[acyl-carrier-protein] C-acyltransferase (decarboxylating) | H+ + Malonyl-acyl-carrierprotein- + Acetyl-ACP -> CO2 + Acetoacetyl-ACP + ACP | cytosol | 2.3.1.85, 2.3.1.86 | NC_003228_3_167 or NC_003228_3_2978 or NC_003228_3_305 or NC_003228_3_3833 or NC_003228_3_4193 or NC_003228_3_453 | -
Decanoyl-[acyl-carrier protein]:malonyl-[acyl-carrier-protein] C-acyltransferase (decarboxylating) | H+ + Decanoyl-ACP + Malonyl-acyl-carrierprotein- -> CO2 + 3-oxododecanoyl-acp + ACP | cytosol | 2.3.1.85, 2.3.1.86 | NC_003228_3_167 or NC_003228_3_2978 or NC_003228_3_305 or NC_003228_3_3833 or NC_003228_3_4193 or NC_003228_3_453 | -
hexanoyl-[acyl-carrier protein]:malonyl-[acyl-carrier-protein] C-acyltransferase (decarboxylating) | H+ + Hexanoyl-ACP + Malonyl-acyl-carrierprotein- -> CO2 + 3-oxooctanoyl-acp + ACP | cytosol | 2.3.1.85, 2.3.1.86 | NC_003228_3_167 or NC_003228_3_2978 or NC_003228_3_305 or NC_003228_3_3833 or NC_003228_3_4193 or NC_003228_3_453 | -
4-methyl-3-oxo-hexanoyl-ACP:NADP+ oxidoreductase | H+ + NADPH + 4-methyl-3-oxo-hexanoyl-ACP <-> NADP + 4-methyl-3-hydroxy-hexanoyl-ACP | cytosol | 1.1.1.100 | - | -
6-methyl-3-oxo-octanoyl-ACP:NADP+ oxidoreductase | H+ + NADPH + 6-methyl-3-oxo-octanoyl-ACP <-> NADP + 6-methyl-3-hydroxy-octanoyl-ACP | cytosol | 1.1.1.100 | - | -
8-methyl-3-oxo-decanoyl-ACP:NADP+ oxidoreductase | H+ + NADPH + 8-methyl-3-oxo-decanoyl-ACP <-> NADP + 8-methyl-3-hydroxy-decanoyl-ACP | cytosol | 1.1.1.100 | - | -
10-methyl-3-oxo-dodecanoyl-ACP:NADP+ oxidoreductase | H+ + NADPH + 10-methyl-3-oxo-dodecanoyl-ACP <-> NADP + 10-methyl-3-hydroxy-dodecanoyl-ACP | cytosol | 1.1.1.100 | - | -
12-methyl-3-oxo-tetra-decanoyl-ACP:NADP+ oxidoreductase | H+ + NADPH + 12-methyl-3-oxo-tetra-decanoyl-ACP <-> NADP + 12-methyl-3-hydroxy-tetra-decanoyl-ACP | cytosol | 1.1.1.100 | - | -
14-methyl-3-oxo-hexa-decanoyl-ACP:NADP+ oxidoreductase | H+ + NADPH + 14-methyl-3-oxo-hexa-decanoyl-ACP <-> NADP + 14-methyl-3-hydroxy-hexa-decanoyl-ACP | cytosol | 1.1.1.100 | - | -
5-methyl-3-oxo-hexanoyl-ACP:NADP+ oxidoreductase | H+ + NADPH + 5-methyl-3-oxo-hexanoyl-ACP <-> NADP + 5-methyl-3-hydroxy-hexanoyl-ACP | cytosol | 1.1.1.100 | - | -
7-methyl-3-oxo-octanoyl-ACP:NADP+ oxidoreductase | H+ + NADPH + 7-methyl-3-oxo-octanoyl-ACP <-> NADP + 7-methyl-3-hydroxy-octanoyl-ACP | cytosol | 1.1.1.100 | - | -
9-methyl-3-oxo-decanoyl-ACP:NADP+ oxidoreductase | H+ + NADPH + 9-methyl-3-oxo-decanoyl-ACP <-> NADP + 9-methyl-3-hydroxy-decanoyl-ACP | cytosol | 1.1.1.100 | - | -
11-methyl-3-oxo-dodecanoyl-ACP:NADP+ oxidoreductase | H+ + NADPH + 11-methyl-3-oxo-dodecanoyl-ACP <-> NADP + 11-methyl-3-hydroxy-dodecanoyl-ACP | cytosol | 1.1.1.100 | - | -
13-methyl-3-oxo-tetra-decanoyl-ACP:NADP+ oxidoreductase | H+ + NADPH + 13-methyl-3-oxo-tetra-decanoyl-ACP <-> NADP + 13-methyl-3-hydroxy-tetra-decanoyl-ACP | cytosol | 1.1.1.100 | - | -
15-methyl-3-oxo-hexa-decanoyl-ACP:NADP+ oxidoreductase | H+ + NADPH + 15-methyl-3-oxo-hexa-decanoyl-ACP <-> NADP + 15-methyl-3-hydroxy-hexa-decanoyl-ACP | cytosol | 1.1.1.100 | - | -
4-methyl-3-oxo-pentanoyl-ACP:NADP+ oxidoreductase | H+ + NADPH + 4-methyl-3-oxo-pentanoyl-ACP <-> NADP + 4-methyl-3-hydroxy-pentanoyl-ACP | cytosol | 1.1.1.100 | - | -
6-methyl-3-oxo-heptanoyl-ACP:NADP+ oxidoreductase | H+ + NADPH + 6-methyl-3-oxo-heptanoyl-ACP <-> NADP + 6-methyl-3-hydroxy-heptanoyl-ACP | cytosol | 1.1.1.100 | - | -
8-methyl-3-oxo-nonanoyl-ACP:NADP+ oxidoreductase | H+ + NADPH + 8-methyl-3-oxo-nonanoyl-ACP <-> NADP + 8-methyl-3-hydroxy-nonanoyl-ACP | cytosol | 1.1.1.100 | - | -
10-methyl-3-oxo-undecanoyl-ACP:NADP+ oxidoreductase | H+ + NADPH + 10-methyl-3-oxo-undecanoyl-ACP <-> NADP + 10-methyl-3-hydroxy-undecanoyl-ACP | cytosol | 1.1.1.100 | - | -
12-methyl-3-oxo-tridecanoyl-ACP:NADP+ oxidoreductase | H+ + NADPH + 12-methyl-3-oxo-tridecanoyl-ACP <-> NADP + 12-methyl-3-hydroxy-tridecanoyl-ACP | cytosol | 1.1.1.100 | - | -
14-methyl-3-oxo-pentadecanoyl-ACP:NADP+ oxidoreductase | H+ + NADPH + 14-methyl-3-oxo-pentadecanoyl-ACP <-> NADP + 14-methyl-3-hydroxy-pentadecanoyl-ACP | cytosol | 1.1.1.100 | - | -
3-Hydroxyoctodecanoyl-ACP:NADP+ oxidoreductase | H+ + NADPH + 3-Oxooctodecanoyl-ACP <-> NADP + 3-Hydroxyoctodecanoyl-ACP | cytosol | 1.1.1.100 | - | -
Dodecanoyl-[acyl-carrier-protein] hydrolase | H2O + Dodecanoyl-ACP -> H+ + ACP + ddca | cytosol | 3.1.2.21 | NC_003228_3_1211 or NC_003228_3_1995 or NC_003228_3_3795 | -
acyl-coenzyme A ligase | ATP + CoA + ddca -> H+ + AMP + PPi + Lauroyl-CoA | cytosol | 6.2.1.2, 6.2.1.3 | NC_003228_3_305 or NC_003228_3_3566 or NC_003228_3_4193 or NC_003228_3_453 | -
(3R)-3-Hydroxypalmitoyl-[acyl-carrier protein] hydro-lyase | R-3-hydroxypalmitoyl-acyl-carrierprotein- <-> H2O + 2-Hexadecenoyl-[acyl-carrier protein] | cytosol | 4.2.1.59 | NC_003228_3_789 | -
3-oxoacyl-[acyl-carrier-protein] synthase (n-C12:1) | H+ + Malonyl-acyl-carrierprotein- + cis-dec-3-enoyl-[acyl-carrier protein] -> CO2 + ACP + 3-oxo-cis-dodec-5-enoyl-[acyl-carrier protein] | cytosol | 2.3.1.179, 2.3.1.41 | NC_003228_3_167 | -
3-oxoacyl-[acyl-carrier-protein] reductase (n-C12:1) | H+ + NADPH + 3-oxo-cis-dodec-5-enoyl-[acyl-carrier protein] <-> NADP + (R)-3-hydroxy-cis-dodec-5-enoyl-[acyl-carrier protein] | cytosol | 1.1.1.100 | - | -
3-hydroxyacyl-[acyl-carrier-protein] dehydratase (n-C12:1) | (R)-3-hydroxy-cis-dodec-5-enoyl-[acyl-carrier protein] -> H2O + trans-3-cis-5-dodecenoyl-[acyl-carrier protein] | cytosol | 4.2.1.59 | NC_003228_3_789 | -
3-oxoacyl-[acyl-carrier-protein] synthase (n-C14:1) | H+ + Malonyl-acyl-carrierprotein- + cis-dodec-5-enoyl-[acyl-carrier protein] -> CO2 + ACP + 3-oxo-cis-myristol-7-eoyl-[acyl-carrier protein] | cytosol | 2.3.1.179, 2.3.1.41 | NC_003228_3_167 | -
3-oxoacyl-[acyl-carrier-protein] reductase (n-C14:1) | H+ + NADPH + 3-oxo-cis-myristol-7-eoyl-[acyl-carrier protein] <-> NADP + (R)-3-hydroxy-cis-myristol-7-eoyl-[acyl-carrier protein] | cytosol | 1.1.1.100 | - | -
3-hydroxyacyl-[acyl-carrier-protein] dehydratase (n-C14:1) | (R)-3-hydroxy-cis-myristol-7-eoyl-[acyl-carrier protein] -> H2O + trans-3-cis-7-myristoleoyl-[acyl-carrier protein] | cytosol | 4.2.1.59 | NC_003228_3_789 | -
3-oxoacyl-[acyl-carrier-protein] synthase (n-C16:1) | H+ + Malonyl-acyl-carrierprotein- + Tetradecenoyl-ACP -> CO2 + ACP + 3-oxo-cis-palm-9-eoyl-[acyl-carrier protein] | cytosol | 2.3.1.179, 2.3.1.41 | NC_003228_3_167 | -
3-oxoacyl-[acyl-carrier-protein] reductase (n-C16:1) | H+ + NADPH + 3-oxo-cis-palm-9-eoyl-[acyl-carrier protein] <-> NADP + (R)-3-hydroxy-cis-palm-9-eoyl-[acyl-carrier protein] | cytosol | 1.1.1.100 | - | -
3-hydroxyacyl-[acyl-carrier-protein] dehydratase (n-C16:1) | (R)-3-hydroxy-cis-palm-9-eoyl-[acyl-carrier protein] -> H2O + trans-3-cis-9-palmitoleoyl-[acyl-carrier protein] | cytosol | 4.2.1.59 | NC_003228_3_789 | -
3-oxoacyl-[acyl-carrier-protein] synthase (n-C18:0) | H+ + Malonyl-acyl-carrierprotein- + Palmitoyl-ACP -> CO2 + ACP + 3-Oxooctadecanoyl-[acyl-carrier protein] | cytosol | 2.3.1.179, 2.3.1.41 | NC_003228_3_167 | -
3-oxoacyl-[acyl-carrier-protein] reductase (n-C18:0) | H+ + NADPH + 3-Oxooctadecanoyl-[acyl-carrier protein] <-> NADP + R-3-Hydroxyoctadecanoyl-acyl-carrierprotein- | cytosol | 1.1.1.100 | - | -
3-hydroxyacyl-[acyl-carrier-protein] dehydratase (n-C18:0) | R-3-Hydroxyoctadecanoyl-acyl-carrierprotein- -> H2O + trans-octadec-2-enoyl-[acyl-carrier protein] | cytosol | 4.2.1.59 | NC_003228_3_789 | -
3-oxoacyl-[acyl-carrier-protein] synthase (n-C18:1) | H+ + Malonyl-acyl-carrierprotein- + Hexadecenoyl-ACP -> CO2 + ACP + 3-oxo-cis-vacc-11-enoyl-[acyl-carrier protein] | cytosol | 2.3.1.179, 2.3.1.41 | NC_003228_3_167 | -
3-oxoacyl-[acyl-carrier-protein] reductase (n-C18:1) | H+ + NADPH + 3-oxo-cis-vacc-11-enoyl-[acyl-carrier protein] <-> NADP + (R)-3-hydroxy-cis-vacc-11-enoyl-[acyl-carrier protein] | cytosol | 1.1.1.100 | - | -
3-hydroxyacyl-[acyl-carrier-protein] dehydratase (n-C18:1) | (R)-3-hydroxy-cis-vacc-11-enoyl-[acyl-carrier protein] -> H2O + trans-3-cis-11-vacceoyl-[acyl-carrier protein] | cytosol | 4.2.1.59 | NC_003228_3_789 | -
fatty-acyl-ACP hydrolase | H2O + Decanoyl-ACP -> H+ + ACP + Decanoate | cytosol | 3.1.2.14 | - | -
fatty-acid--CoA ligase (decanoate), peroxisomal | ATP + CoA + Decanoate -> H+ + AMP + PPi + Decanoyl-CoA | cytosol | 6.2.1.2, 6.2.1.3 | NC_003228_3_305 or NC_003228_3_3566 or NC_003228_3_4193 or NC_003228_3_453 | -
fatty-acyl-ACP hydrolase | H2O + Myristoyl-ACP -> H+ + ACP + Myristic acid | cytosol | 3.1.2.14 | - | -
acyl-coenzyme A ligase | ATP + CoA + Myristic acid -> H+ + AMP + PPi + Myristoyl-CoA | cytosol | 6.2.1.2, 6.2.1.3 | NC_003228_3_305 or NC_003228_3_3566 or NC_003228_3_4193 or NC_003228_3_453 | -
fatty-acyl-ACP hydrolase | H2O + Octanoyl-ACP -> H+ + ACP + octanoate | cytosol | 3.1.2.14 | - | -
octanoyl-CoA ligase | ATP + CoA + octanoate -> H+ + AMP + PPi + Octanoyl-CoA | cytosol | 6.2.1.2, 6.2.1.3 | NC_003228_3_305 or NC_003228_3_3566 or NC_003228_3_4193 or NC_003228_3_453 | -
fatty-acid-CoA ligase (decanoate transport via vectoral Co-A coupling) | ATP [cytosol] + CoA [cytosol] + H+ [extracellular space] + Decanoate [extracellular space] -> 2 H+ [cytosol] + AMP [cytosol] + PPi [cytosol] + Decanoyl-CoA [cytosol] | several | 6.2.1.2, 6.2.1.3 | NC_003228_3_305 or NC_003228_3_3566 or NC_003228_3_4193 or NC_003228_3_453 | -
fatty-acid-CoA ligase (dodecanoate transport via vectoral Co-A coupling) | ATP [cytosol] + CoA [cytosol] + H+ [extracellular space] + ddca [extracellular space] -> 2 H+ [cytosol] + AMP [cytosol] + PPi [cytosol] + Lauroyl-CoA [cytosol] | several | 6.2.1.2, 6.2.1.3 | NC_003228_3_305 or NC_003228_3_3566 or NC_003228_3_4193 or NC_003228_3_453 | -
fatty-acid-CoA ligase (tetradecanoate transport via vectoral Co-A coupling) | ATP [cytosol] + CoA [cytosol] + H+ [extracellular space] + Myristic acid [extracellular space] -> 2 H+ [cytosol] + AMP [cytosol] + PPi [cytosol] + Myristoyl-CoA [cytosol] | several | 6.2.1.2, 6.2.1.3 | NC_003228_3_305 or NC_003228_3_3566 or NC_003228_3_4193 or NC_003228_3_453 | -
fatty-acid-CoA ligase (tetradecenoate transport via vectoral Co-A coupling) | ATP [cytosol] + CoA [cytosol] + H+ [extracellular space] + tetradecenoate [extracellular space] -> H+ [cytosol] + AMP [cytosol] + PPi [cytosol] + Tetradecenoyl-CoA [cytosol] | several | 6.2.1.2, 6.2.1.3 | NC_003228_3_305 or NC_003228_3_3566 or NC_003228_3_4193 or NC_003228_3_453 | -
fatty-acid-CoA ligase (hexadecanoate transport via vectoral Co-A coupling) | ATP [cytosol] + CoA [cytosol] + H+ [extracellular space] + Palmitate [extracellular space] -> 2 H+ [cytosol] + AMP [cytosol] + PPi [cytosol] + Palmitoyl-CoA [cytosol] | several | 6.2.1.2, 6.2.1.3 | NC_003228_3_305 or NC_003228_3_3566 or NC_003228_3_4193 or NC_003228_3_453 | -
fatty-acid-CoA ligase (hexadecenoate transport via vectoral Co-A coupling) | ATP [cytosol] + CoA [cytosol] + H+ [extracellular space] + hexadecenoate [extracellular space] -> H+ [cytosol] + AMP [cytosol] + PPi [cytosol] + Hexadecenoyl-CoA [cytosol] | several | 6.2.1.2, 6.2.1.3 | NC_003228_3_305 or NC_003228_3_3566 or NC_003228_3_4193 or NC_003228_3_453 | -
fatty-acid-CoA ligase (octadecanoate transport via vectoral Co-A coupling) | ATP [cytosol] + CoA [cytosol] + H+ [extracellular space] + ocdca [extracellular space] -> 2 H+ [cytosol] + AMP [cytosol] + PPi [cytosol] + strcoa [cytosol] | several | 6.2.1.2, 6.2.1.3 | NC_003228_3_305 or NC_003228_3_3566 or NC_003228_3_4193 or NC_003228_3_453 | -
fatty-acid-CoA ligase (octadecenoate transport via vectoral Co-A coupling) | ATP [cytosol] + CoA [cytosol] + H+ [extracellular space] + octadecenoate [extracellular space] -> H+ [cytosol] + AMP [cytosol] + PPi [cytosol] + Octadecenoyl-CoA [cytosol] | several | 6.2.1.2, 6.2.1.3 | NC_003228_3_305 or NC_003228_3_3566 or NC_003228_3_4193 or NC_003228_3_453 | -
fatty-acid-CoA ligase (hexanoate transport via vectoral Co-A coupling) | ATP [cytosol] + CoA [cytosol] + H+ [extracellular space] + Hexanoate [extracellular space] -> 2 H+ [cytosol] + AMP [cytosol] + PPi [cytosol] + Hexanoyl-CoA [cytosol] | several | 6.2.1.2, 6.2.1.3 | NC_003228_3_305 or NC_003228_3_3566 or NC_003228_3_4193 or NC_003228_3_453 | -
fatty-acid-CoA ligase (octanoate transport via vectoral Co-A coupling) | ATP [cytosol] + CoA [cytosol] + H+ [extracellular space] + octanoate [extracellular space] -> 2 H+ [cytosol] + AMP [cytosol] + PPi [cytosol] + Octanoyl-CoA [cytosol] | several | 6.2.1.2, 6.2.1.3 | NC_003228_3_305 or NC_003228_3_3566 or NC_003228_3_4193 or NC_003228_3_453 | -
fatty-acid--CoA ligase (octadecynoate) | ATP + CoA + octadecynoate -> AMP + PPi + Octadecynoyl-CoA | cytosol | 6.2.1.2, 6.2.1.3 | NC_003228_3_305 or NC_003228_3_3566 or NC_003228_3_4193 or NC_003228_3_453 | -
fatty-acyl-ACP hydrolase | H2O + Octadecanoyl-ACP -> H+ + ACP + ocdca | cytosol | 3.1.2.14 | - | -
acyl-coenzyme A ligase | ATP + CoA + ocdca -> H+ + AMP + PPi + strcoa | cytosol | 6.2.1.2, 6.2.1.3 | NC_003228_3_305 or NC_003228_3_3566 or NC_003228_3_4193 or NC_003228_3_453 | -
fatty-acid--CoA ligase (Iso-C16:1) | ATP + CoA + Fatty acid (Iso-C16:1) <-> H+ + AMP + PPi + Iso-C16:1 CoA | cytosol | 6.2.1.2, 6.2.1.3 | NC_003228_3_305 or NC_003228_3_3566 or NC_003228_3_4193 or NC_003228_3_453 | -
fatty-acid--CoA ligase (anteiso-C17:1) | ATP + CoA + Fatty acid (Anteiso-C17:1) <-> H+ + AMP + PPi + Anteiso-C17:1 CoA | cytosol | 6.2.1.2, 6.2.1.3 | NC_003228_3_305 or NC_003228_3_3566 or NC_003228_3_4193 or NC_003228_3_453 | -
fatty-acid--CoA ligase (Iso-C17:1) | ATP + CoA + Fatty acid (Iso-C17:1) <-> H+ + AMP + PPi + Iso-C17:1 CoA | cytosol | 6.2.1.2, 6.2.1.3 | NC_003228_3_305 or NC_003228_3_3566 or NC_003228_3_4193 or NC_003228_3_453 | -
fatty-acid--CoA ligase (Iso-C14:0) | ATP + CoA + fa1 -> AMP + PPi + Iso-C14:0 CoA | cytosol | 6.2.1.2, 6.2.1.3 | NC_003228_3_305 or NC_003228_3_3566 or NC_003228_3_4193 or NC_003228_3_453 | -
fatty-acid--CoA ligase (anteiso-C15:0) | ATP + CoA + fa4 -> AMP + PPi + Anteiso-C15:0 CoA | cytosol | 6.2.1.2, 6.2.1.3 | NC_003228_3_305 or NC_003228_3_3566 or NC_003228_3_4193 or NC_003228_3_453 | -
fatty-acid--CoA ligase (Iso-C15:0) | ATP + CoA + fa3 -> AMP + PPi + Iso-C15:0 CoA | cytosol | 6.2.1.2, 6.2.1.3 | NC_003228_3_305 or NC_003228_3_3566 or NC_003228_3_4193 or NC_003228_3_453 | -
fatty-acid--CoA ligase (Iso-C16:0) | ATP + CoA + fa6 -> AMP + PPi + Iso-C16:0 CoA | cytosol | 6.2.1.2, 6.2.1.3 | NC_003228_3_305 or NC_003228_3_3566 or NC_003228_3_4193 or NC_003228_3_453 | -
fatty-acid--CoA ligase (Iso-C17:0) | ATP + CoA + fa11 -> AMP + PPi + Iso-C17:0 CoA | cytosol | 6.2.1.2, 6.2.1.3 | NC_003228_3_305 or NC_003228_3_3566 or NC_003228_3_4193 or NC_003228_3_453 | -
acyl coa transferase (c18:1(c9)) | ATP + CoA + Oleate -> H+ + AMP + PPi + cis-octadec-9-enoyl-coa | cytosol | 6.2.1.2, 6.2.1.3 | NC_003228_3_305 or NC_003228_3_3566 or NC_003228_3_4193 or NC_003228_3_453 | -
b-ketoacyl synthetase (Iso-C14:0) | 12 H+ + 8 NADPH + 4 Malonyl-acyl-carrierprotein- + Iso-C6:0 ACP -> 4 CO2 + 4 H2O + 8 NADP + 4 ACP + Iso-C14:0 ACP | cytosol | 2.3.1.179, 2.3.1.41 | NC_003228_3_167 | -
b-ketoacyl synthetase (Iso-C15:0) | 12 H+ + 8 NADPH + 4 Malonyl-acyl-carrierprotein- + Iso-C7:0 ACP -> 4 CO2 + 4 H2O + 8 NADP + 4 ACP + iso-C15:0 ACP | cytosol | 2.3.1.179, 2.3.1.41 | NC_003228_3_167 | -
b-ketoacyl synthetase (C15:0) | 15 H+ + 10 NADPH + 5 Malonyl-acyl-carrierprotein- + Fatty Acid (n-C5:0 ACP) -> 5 CO2 + 5 H2O + 10 NADP + 5 ACP + pentadecanoyl-ACP (n-C15:0ACP) | cytosol | 2.3.1.179, 2.3.1.41 | NC_003228_3_167 | -
b-ketoacyl synthetase (Iso-C16:0) | 15 H+ + 10 NADPH + 5 Malonyl-acyl-carrierprotein- + Iso-C6:0 ACP -> 5 CO2 + 5 H2O + 10 NADP + 5 ACP + Iso-C16:0 ACP | cytosol | 2.3.1.179, 2.3.1.41 | NC_003228_3_167 | -
b-ketoacyl synthetase (C17:0) | 18 H+ + 12 NADPH + 6 Malonyl-acyl-carrierprotein- + Fatty Acid (n-C5:0 ACP) -> 6 CO2 + 6 H2O + 12 NADP + 6 ACP + heptadecanoyl-ACP (n-C17:0ACP) | cytosol | 2.3.1.179, 2.3.1.41 | NC_003228_3_167 | -
RXN-9548 | H2O + Stearoyl-[acyl-carrier protein] -> H+ + ACP + ocdca | cytosol | 3.1.2.14 | - | -

Genes: NC_003228_3_305, NC_003228_3_3566, NC_003228_3_4193, NC_003228_3_453, NC_003228_3_789, NC_003228_3_167, NC_003228_3_2978, NC_003228_3_3833, NC_003228_3_1211, NC_003228_3_1995, NC_003228_3_3795

Subsystem: stearate biosynthesis IV